Lactobacillus_rhamnosus_GG_SEED_model (chan-csu/modelEcnLggExoMetabolomes): Fermentations: Lactate | Lactate utilization | Respiratory dehydrogenases 1 | Fermentations: Mixed acid
Organism: Lacticaseibacillus rhamnosus GG
7 reactions and 6 genes.

- 2 Cytochrome c3+ + L-Lactate ⇌ 2 H+ + Pyruvate + 2 Cytochrome c2+ in the cytosol. (S)-Lactate:ferricytochrome-c 2-oxidoreductase (EC 1.1.2.3), encoded by LGG_RS12075 or LGG_RS02870 or LGG_RS06345 or LGG_RS12380. PROTEIN_ASSOCIATION:(LGG_RS12075 or LGG_RS02870 or LGG_RS06345 or LGG_RS12380)
- 2 Cytochrome c3+ + D-Lactate ⇌ 2 H+ + Pyruvate + 2 Cytochrome c2+ in the cytosol. (R)-Lactate:ferricytochrome-c 2-oxidoreductase (EC 1.1.2.4, 1.1.2.5), encoded by LGG_RS10400 or LGG_RS00785. PROTEIN_ASSOCIATION:(LGG_RS10400 or LGG_RS00785)
- NAD + L-Lactate ⇌ H+ + Pyruvate + NADH in the cytosol. (S)-Lactate:NAD+ oxidoreductase (EC 1.1.1.27), encoded by LGG_RS12075 or LGG_RS02870 or LGG_RS06345 or LGG_RS12380. PROTEIN_ASSOCIATION:(LGG_RS12075 or LGG_RS02870 or LGG_RS06345 or LGG_RS12380)
- NAD + D-Lactate ⇌ H+ + Pyruvate + NADH in the cytosol. (R)-Lactate:NAD+ oxidoreductase (EC 1.1.1.28), encoded by LGG_RS10400 or LGG_RS00785. PROTEIN_ASSOCIATION:(LGG_RS10400 or LGG_RS00785)
- D-Lactate + Ubiquinone-8 → Pyruvate + Ubiquinol-8 in the cytosol. D-lactate dehydrogenase (EC 1.1.2.4), encoded by LGG_RS10400 or LGG_RS00785. PROTEIN_ASSOCIATION:(LGG_RS10400 or LGG_RS00785)
- L-Lactate + Ubiquinone-8 → Pyruvate + Ubiquinol-8 in the cytosol. L-Lactate dehydrogenase (ubiquinone) (EC 1.1.2.3), encoded by LGG_RS12075 or LGG_RS02870 or LGG_RS06345 or LGG_RS12380. PROTEIN_ASSOCIATION:(LGG_RS12075 or LGG_RS02870 or LGG_RS06345 or LGG_RS12380)
- L-Lactate + Menaquinone 8 → Pyruvate + Menaquinol 8 in the cytosol. L-Lactate dehydrogenase (menaquinone) (EC 1.1.2.3), encoded by LGG_RS12075 or LGG_RS02870 or LGG_RS06345 or LGG_RS12380. PROTEIN_ASSOCIATION:(LGG_RS12075 or LGG_RS02870 or LGG_RS06345 or LGG_RS12380)

Genes: LGG_RS12075, LGG_RS02870, LGG_RS06345, LGG_RS12380, LGG_RS10400, LGG_RS00785